One subsystem of Morganella_morganii_subsp_morganii_KT (opencobra/cobratoolbox), a genome-scale metabolic model of Morganella morganii: 13 reactions and 11 genes.

1. ATP:pantothenate 4-phosphotransferase Pantothenate and CoA biosynthesis EC:2.7.1.33
   ATP + pantetheine <-> proton + ADP + Pantetheine 4'-phosphate  (cytosol)
   Genes: g.24411.CDS.3549

2. Phosphopantetheine adenylyltransferase (EC 2.7.7.3)
   proton + ATP + Pantetheine 4'-phosphate -> Diphosphate + Dephospho-CoA  (cytosol)
   Genes: 1124991.3.peg.1680

3. dephospho-CoA kinase, EC 2.7.1.24
   ATP + Dephospho-CoA -> proton + Coenzyme A + ADP  (cytosol)
   Genes: 1124991.3.peg.3336

4. 2 dehydropantoate formaldehyde lyase 3 methyl 2 oxobutanoate forming
   2-Dehydropantoate <-> 3-methyl-2-oxobutanoate + formaldehyde  (cytosol)
   Genes: g.24411.CDS.3012

5. 3-methyl-2-oxobutanoate hydroxymethyltransferase, EC 2.1.2.11
   Water + 3-methyl-2-oxobutanoate + 5,10-Methylenetetrahydrofolate -> 2-Dehydropantoate + 5,6,7,8-Tetrahydrofolate  (cytosol)

6. 2 dehydropantoate 2 reductase
   proton + Nicotinamide adenine dinucleotide phosphate - reduced + 2-Dehydropantoate <-> Nicotinamide adenine dinucleotide phosphate + (R)-Pantoate  (cytosol)
   Genes: 1124991.3.peg.1480

7. pantothenate synthase, EC 6.3.2.1
   ATP + beta-alanine + (R)-Pantoate -> proton + AMP + Diphosphate + (R)-Pantothenate  (cytosol)
   Genes: 1124991.3.peg.1103

8. pantothenate kinase, EC 2.7.1.33
   ATP + (R)-Pantothenate -> proton + ADP + D-4'-Phosphopantothenate  (cytosol)
   Genes: 1124991.3.peg.3687

9. phosphopantothenate-cysteine ligase, EC 6.3.2, 6.3.2.5
   ATP + L-cysteine + D-4'-Phosphopantothenate -> proton + AMP + Diphosphate + N-((R)-4-Phosphopantothenoyl)-L-cysteine  (cytosol)
   Genes: 1124991.3.peg.1687

10. phosphopantothenoylcysteine decarboxylase, EC 4.1.1.36
   proton + N-((R)-4-Phosphopantothenoyl)-L-cysteine -> carbon dioxide + Pantetheine 4'-phosphate  (cytosol)
   Genes: 1124991.3.peg.1687

11. (R)-4-Phosphopantothenate:L-cysteine ligase EC:6.3.2.5
   CTP + L-cysteine + D-4'-Phosphopantothenate -> proton + Diphosphate + CMP + N-((R)-4-Phosphopantothenoyl)-L-cysteine  (cytosol)
   Genes: g.24411.CDS.1139

12. acyl-carrier protein synthase, EC 2.7.8.7
   Coenzyme A + apoprotein -> proton + acyl carrier protein + adenosine 3',5'-bismonophosphate(4-)  (cytosol)
   Genes: g.24411.CDS.1027

13. [acyl-carrier-protein] phosphodiesterase, EC 3.1.4.14
   Water + acyl carrier protein -> proton + apoprotein + Pantetheine 4'-phosphate  (cytosol)
   Genes: g.24411.CDS.1702

Genes: g.24411.CDS.3012, g.24411.CDS.1027, g.24411.CDS.1702, 1124991.3.peg.3336, 1124991.3.peg.1480, 1124991.3.peg.1103, 1124991.3.peg.3687, 1124991.3.peg.1687, 1124991.3.peg.1680, g.24411.CDS.3549, g.24411.CDS.1139

Subsystem: CoA synthesis